Glycine, serine and threonine metabolism in Bacteroides fluxus YIT 12057
Subsystem of 763034.3 (emmamglass/ProbioticsAndWomensHealth), a genome-scale metabolic model of Bacteroides fluxus YIT 12057. It holds 22 reactions and 27 genes.
The model file names no subsystems; reactions are grouped by the subsystem or pathway that their identifiers have in BiGG, VMH, KEGG or MetaCyc, so a group may be only a fragment of its pathway.
The model names genes by KEGG entries, such as bun:Bun01g_31430. These are probably homologs, not this organism's own genes.

- L-Aspartate + ATP <-> 4-Phospho-L-aspartate + ADP in the cytosol. Aspartate Kinase (EC 2.7.2.4), encoded by bun:Bun01g_31430 or bun:Bun01g_13630.
- NADPH + H+ + 4-Phospho-L-aspartate <-> NADP + Phosphate + L-Aspartate4-semialdehyde in the cytosol. Aspartate-Semialdehyde Dehydrogenase (EC 1.2.1.11), encoded by kci:CKCE_0405 or bzg:C4H11_07355.
- L-Homoserine + NAD <-> NADH + H+ + L-Aspartate4-semialdehyde in the cytosol. Homoserine Dehydrogenase (EC 1.1.1.3), encoded by bun:Bun01g_13630.
- NADP + L-Homoserine <-> NADPH + H+ + L-Aspartate4-semialdehyde in the cytosol. Homoserine Dehydrogenase (EC 1.1.1.3), encoded by bun:Bun01g_13630.
- Ectoine + H2O <-> (2S)-2-acetamido-4-aminobutanoate in the cytosol. R09800 (EC 3.5.4.44), encoded by mln:A9174_32045 or red:roselon_00427.
- phosphoserine + 2-Oxoglutarate <-> 3-Phosphonooxypyruvate + L-Glutamate in the cytosol. 3Php Transaminase (EC 2.6.1.52), encoded by bhl:Bache_2616.
- NAD + 3-Phosphoglycerate <-> NADH + H+ + 3-Phosphonooxypyruvate in the cytosol. Phosphoglycerate Dehydrogenase (EC 1.1.1.95), encoded by bun:Bun01g_23700.
- L-Allothreonine <-> Glycine + Acetaldehyde in the cytosol. Rxn0-5234.M.Chlamyexp.L-Allo-Threonine (EC 4.1.2.48, 4.1.2.49, 4.1.2.5), encoded by bun:Bun01g_18010.
- Acetyl-CoA + Glycine <-> L-2-Amino-acetoacetate + CoA in the cytosol. Acetyl-Coa:Glycine C-Acetyltransferase (EC 2.3.1.29), encoded by bun:Bun01g_31400.
- NAD + L-Threonine <-> NADH + H+ + L-2-Amino-acetoacetate in the cytosol. L-Threonine:NAD+ oxidoreductase (EC 1.1.1.103), encoded by als:DJ013_18015.
- L-Threonine <-> Glycine + Acetaldehyde in the cytosol. Threonine Aldolase (EC 4.1.2.5), encoded by bun:Bun01g_18010.
- L-Serine + Tetrahydrofolate <-> H2O + Glycine + 5-10-Methylenetetrahydrofolate in the cytosol. 5,10-Methylenetetrahydrofolate:glycine hydroxymethyltransferase (EC 2.1.2.1), encoded by bun:Bun01g_27000 or fnc:HMPREF0946_01282.
- Glycine + H+ + Lipoylprotein <-> CO2 + S-Aminomethyldihydrolipoylprotein in the cytosol. Glycine-Cleavage Complex (Lipoylprotein), Mitochondrial (EC 1.4.4.2), encoded by bhl:Bache_2610.
- S-Aminomethyldihydrolipoylprotein + Tetrahydrofolate <-> NH3 + 5-10-Methylenetetrahydrofolate + Dihydrolipolprotein in the cytosol. S-Aminomethyldihydrolipoylprotein:(6S)-Tetrahydrofolate Aminomethyltransferase (Ammonia-Forming) (EC 2.1.2.10), encoded by bun:Bun01g_20810.
- Dihydrolipolprotein + NAD <-> Lipoylprotein + NADH + H+ in the cytosol. dihydrolipoylprotein:NAD+ oxidoreductase (EC 1.8.1.4), encoded by bhl:Bache_0734 or bis:DXK01_008440.
- Glycerate + NAD <-> Hydroxypyruvate + NADH + H+ in the cytosol. D-Glycerate Dehydrogenase (EC 1.1.1.26, 1.1.1.29, 1.1.1.81), encoded by bhl:Bache_2637.
- H2O + phosphoserine -> Phosphate + L-Serine in the cytosol. L-O-Phosphoserine phosphohydrolase (EC 3.1.3.3), encoded by pcat:Pcatena_05720 or bhl:Bache_2328.
- L-Serine -> NH3 + Pyruvate in the cytosol. L-Serine Ammonia-Lyase (EC 4.2.1.13, 4.3.1.17, 4.3.1.19), encoded by bun:Bun01g_33120.
- CDP-diacylglycerol + L-Serine <-> CMP + H+ + ps_BS in the cytosol. Cdp-Diacylglycerol:L-Serine 3-Phosphatidyltransferase (EC 2.7.8.8), encoded by bhl:Bache_1217.
- L-Serine + Indoleglycerol phosphate <-> H2O + L-Tryptophan + Glyceraldehyde3-phosphate in the cytosol. Tryptophan Synthase (EC 4.2.1.20), encoded by bun:Bun01g_29390 or bhl:Bache_2064 or bhl:Bache_1768.
- O-Phospho-L-homoserine + H2O -> Phosphate + L-Threonine in the cytosol. O-Phospho-L-homoserine phospho-lyase (adding water) (EC 4.2.3.1, 4.2.99.2), encoded by bun:Bun01g_13650.
- Creatine + H2O -> Urea + Sarcosine in the cytosol. Creatine amidinohydrolase (EC 3.5.3.3), encoded by rsk:RSKD131_0051.

Genes: bun:Bun01g_31430, bun:Bun01g_13630, mln:A9174_32045, red:roselon_00427, bun:Bun01g_31400, bhl:Bache_2616, bun:Bun01g_18010, bun:Bun01g_33120, als:DJ013_18015, bhl:Bache_0734, bis:DXK01_008440, bun:Bun01g_20810, bhl:Bache_2637, bun:Bun01g_27000, fnc:HMPREF0946_01282, bhl:Bache_1217, pcat:Pcatena_05720, bhl:Bache_2328, kci:CKCE_0405, bzg:C4H11_07355, bhl:Bache_2610, bun:Bun01g_13650, bun:Bun01g_23700, bun:Bun01g_29390, bhl:Bache_2064, bhl:Bache_1768, rsk:RSKD131_0051